Propanoate metabolism in Helicobacter pylori PeCan4
Subsystem of AGORA2 Helicobacter pylori PeCan4, a genome-scale metabolic model of Helicobacter pylori PeCan4, version 2.01. It holds 6 reactions and 8 genes.
Reactions are grouped by the subsystem they have in other AGORA2 strains.

1. Acetate Coenzyme A Ligase (ADP-Forming) (ACCOAL), EC 6.2.1.13
   ATP + CoA + Propionate -> ADP + phosphate + Propanoyl-CoA  (cytoplasm)
   Genes: (HPPC_RS01975 or WP_001175383.1) and unknown gene

2. S 2 Methyl 3 oxopropanoyl CoA pyruvate carboxyltransferase (PYRCT)
   (S)-methylmalonyl-CoA(5-) + Pyruvate <-> Oxaloacetate + Propanoyl-CoA  (cytoplasm)
   Genes: HPPC_RS01790 or WP_001124576.1

3. Malonyl CoA pyruvate carboxytransferase (MALCOAPYRCT)
   Malonyl-CoA + Pyruvate <-> Acetyl-CoA + Oxaloacetate  (cytoplasm)
   Genes: WP_001124576.1 or HPPC_RS01790

4. ATP:branched-chain-fatty-acid 1-phosphotransferase (BFAPT)
   ATP + H+ + Isobutyrate, 2-Methylpropanoate <-> 2-Methylpropanoyl phosphate + ADP  (cytoplasm)
   Genes: WP_000909688.1

5. (S)-Methylmalonyl-CoA hydrolase (MMCOAH)
   H2O + (S)-methylmalonyl-CoA(5-) <-> Methylmalonate + CoA + H+  (cytoplasm)
   Genes: HPPC_RS04305

6. 3-Oxopropanoate:NADP+ oxidoreductase (decarboxylating, CoA-acetylating) (MMSAD5)
   CoA + 3-oxopropanoate + NADP+ <-> H+ + Malonyl-CoA + NADPH  (cytoplasm)
   Genes: HPPC_RS05605 or WP_000860866.1

Genes: HPPC_RS01975, WP_001175383.1, WP_000909688.1, WP_001124576.1, HPPC_RS01790, HPPC_RS04305, HPPC_RS05605, WP_000860866.1